One subsystem of EMBL GEMs Acidobacterium capsulatum ATCC 51196, a genome-scale metabolic model of Acidobacterium capsulatum ATCC 51196: 130 reactions and 18 genes.
The model file names no subsystems; reactions are grouped by the subsystem or pathway that their identifiers have in BiGG, VMH, KEGG or MetaCyc, so a group may be only a fragment of its pathway.

1. Acyl-(acyl carrier protein):phosphate acyltransferase (C12:0)
   Dodecanoyl-ACP (n-C12:0ACP) + H+ + Phosphate => Acyl carrier protein + Dodecanoly-phosphate (n-C12:0)  (cytosol)
   Genes: WP_015897036.1

2. Acyl-phosphate:glycerol-3-phosphate acyltransferase (C12:0)
   Dodecanoly-phosphate (n-C12:0) + Glycerol 3-phosphate => 1-dodecanoyl-sn-glycerol 3-phosphate + H+ + Phosphate  (cytosol)
   Genes: WP_015898439.1

3. 1-tetradecanoyl-sn-glycerol 3-phosphate O-acyltransferase (n-C12:0), EC 2.3.1.51
   1-dodecanoyl-sn-glycerol 3-phosphate + Dodecanoyl-ACP (n-C12:0ACP) => Acyl carrier protein + 1,2-didodecanoyl-sn-glycerol 3-phosphate  (cytosol)
   Genes: WP_015897269.1 or WP_052294849.1

4. CDP-diacylglycerol synthetase (n-C12:0), EC 2.7.7.41
   CTP + H+ + 1,2-didodecanoyl-sn-glycerol 3-phosphate => CDP-1,2-didodecanoylglycerol + Diphosphate  (cytosol)
   Genes: WP_015896225.1 or WP_015896739.1

5. Phosphatidylglycerol synthase (n-C12:0), EC 2.7.8.5
   CDP-1,2-didodecanoylglycerol + Glycerol 3-phosphate => CMP + H+ + Phosphatidylglycerophosphate (didodecanoyl, n-C12:0)  (cytosol)
   Genes: WP_015897614.1 or WP_015897944.1

6. Phosphatidylglycerol phosphate phosphatase (n-C14:0), EC 3.1.3.27
   H2O + Phosphatidylglycerophosphate (didodecanoyl, n-C12:0) => Phosphatidylglycerol (didodecanoyl, n-C12:0) + Phosphate  (cytosol)
   Genes: WP_015898436.1

7. Phosphatidylserine syntase (n-C12:0), EC 2.7.8.8
   CDP-1,2-didodecanoylglycerol + L-Serine => CMP + H+ + Phosphatidylserine (didodecanoyl, n-C12:0)  (cytosol)
   Genes: WP_015896176.1

8. Phosphatidylserine decarboxylase (n-C12:0), EC 4.1.1.65
   H+ + Phosphatidylserine (didodecanoyl, n-C12:0) => CO2 + Phosphatidylethanolamine (didodecanoyl, n-C12:0)  (cytosol)
   Genes: WP_015896177.1

9. Acylphosphatase (C12:0)
   Dodecanoly-phosphate (n-C12:0) + H2O => Dodecanoate (n-C12:0) + 2 H+ + Phosphate  (cytosol)
   Genes: WP_041839592.1

10. Acyl-(acyl carrier protein):phosphate acyltransferase (C14:0)
   H+ + Myristoyl-ACP (n-C14:0ACP) + Phosphate => Acyl carrier protein + Tetradecanoyl-phosphate (n-C14:0)  (cytosol)
   Genes: WP_015897036.1

11. Acyl-phosphate:glycerol-3-phosphate acyltransferase (C14:0)
   Glycerol 3-phosphate + Tetradecanoyl-phosphate (n-C14:0) => 1-tetradecanoyl-sn-glycerol 3-phosphate + H+ + Phosphate  (cytosol)
   Genes: WP_015898439.1

12. 1-tetradecanoyl-sn-glycerol 3-phosphate O-acyltransferase (n-C14:0), EC 2.3.1.51
   1-tetradecanoyl-sn-glycerol 3-phosphate + Myristoyl-ACP (n-C14:0ACP) => Acyl carrier protein + 1,2-ditetradecanoyl-sn-glycerol 3-phosphate  (cytosol)
   Genes: WP_015897269.1 or WP_052294849.1

13. CDP-diacylglycerol synthetase (n-C14:0), EC 2.7.7.41
   CTP + H+ + 1,2-ditetradecanoyl-sn-glycerol 3-phosphate => CDP-1,2-ditetradecanoylglycerol + Diphosphate  (cytosol)
   Genes: WP_015896225.1 or WP_015896739.1

14. Phosphatidylglycerol synthase (n-C14:0)
   CDP-1,2-ditetradecanoylglycerol + Glycerol 3-phosphate => CMP + H+ + Phosphatidylglycerophosphate (ditetradecanoyl, n-C14:0)  (cytosol)
   Genes: WP_015897614.1 or WP_015897944.1

15. Phosphatidylglycerol phosphate phosphatase (n-C14:0)
   H2O + Phosphatidylglycerophosphate (ditetradecanoyl, n-C14:0) => Phosphatidylglycerol (ditetradecanoyl, n-C14:0) + Phosphate  (cytosol)
   Genes: WP_015898436.1

16. Phosphatidylserine syntase (n-C14:0)
   CDP-1,2-ditetradecanoylglycerol + L-Serine => CMP + H+ + Phosphatidylserine (ditetradecanoyl, n-C14:0)  (cytosol)
   Genes: WP_015896176.1

17. Phosphatidylserine decarboxylase (n-C14:0)
   H+ + Phosphatidylserine (ditetradecanoyl, n-C14:0) => CO2 + Phosphatidylethanolamine (ditetradecanoyl, n-C14:0)  (cytosol)
   Genes: WP_015896177.1

18. Acylphosphatase (C14:0)
   H2O + Tetradecanoyl-phosphate (n-C14:0) => 2 H+ + Phosphate + Tetradecanoate (n-C14:0)  (cytosol)
   Genes: WP_041839592.1

19. Acyl-(acyl carrier protein):phosphate acyltransferase (C14:1)
   H+ + Phosphate + Cis-tetradec-7-enoyl-[acyl-carrier protein] (n-C14:1) => Acyl carrier protein + Tetradecanoyl-phosphate (n-C14:1)  (cytosol)
   Genes: WP_015897036.1

20. Acyl-phosphate:glycerol-3-phosphate acyltransferase (C14:1)
   Glycerol 3-phosphate + Tetradecanoyl-phosphate (n-C14:1) => 1-tetradec-7-enoyl-sn-glycerol 3-phosphate + H+ + Phosphate  (cytosol)
   Genes: WP_015898439.1

21. 1-tetradec-7-enoyl-sn-glycerol 3-phosphate O-acyltransferase (n-C14:1), EC 2.3.1.51
   1-tetradec-7-enoyl-sn-glycerol 3-phosphate + Cis-tetradec-7-enoyl-[acyl-carrier protein] (n-C14:1) => Acyl carrier protein + 1,2-ditetradec-7-enoyl-sn-glycerol 3-phosphate  (cytosol)
   Genes: WP_015897269.1

22. CDP-diacylglycerol synthetase (n-C14:1), EC 2.7.7.41
   CTP + H+ + 1,2-ditetradec-7-enoyl-sn-glycerol 3-phosphate => CDP-1,2-ditetradec-7-enoylglycerol + Diphosphate  (cytosol)
   Genes: WP_015896739.1

23. Phosphatidylglycerol synthase (n-C14:1)
   CDP-1,2-ditetradec-7-enoylglycerol + Glycerol 3-phosphate => CMP + H+ + Phosphatidylglycerophosphate (ditetradec-7-enoyl, n-C14:1)  (cytosol)
   Genes: WP_015897614.1 or WP_015897944.1

24. Phosphatidylglycerol phosphate phosphatase (n-C14:1)
   H2O + Phosphatidylglycerophosphate (ditetradec-7-enoyl, n-C14:1) => Phosphatidylglycerol (ditetradec-7-enoyl, n-C14:1) + Phosphate  (cytosol)
   Genes: WP_015898436.1

25. Phosphatidylserine syntase (n-C14:1)
   CDP-1,2-ditetradec-7-enoylglycerol + L-Serine => CMP + H+ + Phosphatidylserine (ditetradec-7-enoyl, n-C14:1)  (cytosol)
   Genes: WP_015896176.1

26. Phosphatidylserine decarboxylase (n-C14:1)
   H+ + Phosphatidylserine (ditetradec-7-enoyl, n-C14:1) => CO2 + Phosphatidylethanolamine (ditetradec-7-enoyl, n-C14:1)  (cytosol)
   Genes: WP_015896177.1

27. Acylphosphatase (C14:1)
   H2O + Tetradecanoyl-phosphate (n-C14:1) => 2 H+ + Phosphate + Tetradecenoate (n-C14:1)  (cytosol)
   Genes: WP_041839592.1

28. 2-acyl-glycerophospho-ethanolamine acyltransferase (n-C14:1)
   2-Acyl-sn-glycero-3-phosphoethanolamine (n-C14:1) + ATP + Tetradecenoate (n-C14:1) => AMP + Phosphatidylethanolamine (ditetradec-7-enoyl, n-C14:1) + Diphosphate  (cytosol)
   Genes: WP_015897769.1 or WP_015898113.1

29. 2-acyl-glycerophospho-glycerol acyltransferase (n-C14:1)
   2-Acyl-sn-glycero-3-phosphoglycerol (n-C14:1) + ATP + Tetradecenoate (n-C14:1) => AMP + Phosphatidylglycerol (ditetradec-7-enoyl, n-C14:1) + Diphosphate  (cytosol)
   Genes: WP_015897769.1 or WP_015898113.1

30. Acyl-(acyl carrier protein):phosphate acyltransferase (C16:0)
   H+ + Palmitoyl-ACP (n-C16:0ACP) + Phosphate => Acyl carrier protein + Hexadecanoyl-phosphate (n-C16:0)  (cytosol)
   Genes: WP_015897036.1

31. Acyl-phosphate:glycerol-3-phosphate acyltransferase (C16:0)
   Glycerol 3-phosphate + Hexadecanoyl-phosphate (n-C16:0) => 1-hexadecanoyl-sn-glycerol 3-phosphate + H+ + Phosphate  (cytosol)
   Genes: WP_015898439.1

32. 1-hexadecanoyl-sn-glycerol 3-phosphate O-acyltransferase (n-C16:0), EC 2.3.1.51
   1-hexadecanoyl-sn-glycerol 3-phosphate + Palmitoyl-ACP (n-C16:0ACP) => Acyl carrier protein + 1,2-dihexadecanoyl-sn-glycerol 3-phosphate  (cytosol)
   Genes: WP_015897269.1 or WP_052294849.1

33. CDP-diacylglycerol synthetase (n-C16:0), EC 2.7.7.41
   CTP + H+ + 1,2-dihexadecanoyl-sn-glycerol 3-phosphate => CDP-1,2-dihexadecanoylglycerol + Diphosphate  (cytosol)
   Genes: WP_015896225.1 or WP_015896739.1

34. CDPPT160
   CDP-1,2-dihexadecanoylglycerol + Myo-Inositol => CMP + H+ + Phosphatidyl 1D myo inositol  (cytosol)
   Genes: WP_015897321.1

35. Phosphatidylglycerol synthase (n-C16:0), EC 2.7.8.5
   CDP-1,2-dihexadecanoylglycerol + Glycerol 3-phosphate => CMP + H+ + Phosphatidylglycerophosphate (dihexadecanoyl, n-C16:0)  (cytosol)
   Genes: WP_015897614.1 or WP_015897944.1

36. Phosphatidylglycerol phosphate phosphatase (n-C16:0), EC 3.1.3.27
   H2O + Phosphatidylglycerophosphate (dihexadecanoyl, n-C16:0) => Phosphatidylglycerol (dihexadecanoyl, n-C16:0) + Phosphate  (cytosol)
   Genes: WP_015898436.1

37. Phosphatidylserine syntase (n-C16:0), EC 2.7.8.8
   CDP-1,2-dihexadecanoylglycerol + L-Serine => CMP + H+ + Phosphatidylserine (dihexadecanoyl, n-C16:0)  (cytosol)
   Genes: WP_015896176.1

38. Phosphatidylserine decarboxylase (n-C16:0), EC 4.1.1.65
   H+ + Phosphatidylserine (dihexadecanoyl, n-C16:0) => CO2 + Phosphatidylethanolamine (dihexadecanoyl, n-C16:0)  (cytosol)
   Genes: WP_015896177.1

39. Phosphatidate phosphatase (n-C16:0), EC 3.1.3.4
   H2O + 1,2-dihexadecanoyl-sn-glycerol 3-phosphate => 1,2-Diacyl-sn-glycerol (dihexadecanoyl, n-C16:0) + Phosphate  (cytosol)
   Genes: WP_015897788.1

40. Diacylglycerol kinase (n-C16:0), EC 2.7.1.107
   1,2-Diacyl-sn-glycerol (dihexadecanoyl, n-C16:0) + ATP => ADP + H+ + 1,2-dihexadecanoyl-sn-glycerol 3-phosphate  (cytosol)

41. Acylphosphatase (C16:0)
   H2O + Hexadecanoyl-phosphate (n-C16:0) => 2 H+ + Hexadecanoate (n-C16:0) + Phosphate  (cytosol)
   Genes: WP_041839592.1

42. 2-acyl-glycerophospho-ethanolamine acyltransferase (n-C16:0), EC 2.3.1.40
   2-Acyl-sn-glycero-3-phosphoethanolamine (n-C16:0) + ATP + Hexadecanoate (n-C16:0) => AMP + Phosphatidylethanolamine (dihexadecanoyl, n-C16:0) + Diphosphate  (cytosol)
   Genes: WP_015897769.1 or WP_015898113.1

43. Acyl-(acyl carrier protein):phosphate acyltransferase (C16:1)
   H+ + Cis-hexadec-9-enoyl-[acyl-carrier protein] (n-C16:1) + Phosphate => Acyl carrier protein + Hexadecanoyl-phosphate (n-C16:1)  (cytosol)
   Genes: WP_015897036.1

44. Acyl-phosphate:glycerol-3-phosphate acyltransferase (C16:1)
   Glycerol 3-phosphate + Hexadecanoyl-phosphate (n-C16:1) => 1-hexadec-9-enoyl-sn-glycerol 3-phosphate + H+ + Phosphate  (cytosol)
   Genes: WP_015898439.1

45. 1-hexadec-7-enoyl-sn-glycerol 3-phosphate O-acyltransferase (n-C16:1), EC 2.3.1.51
   1-hexadec-9-enoyl-sn-glycerol 3-phosphate + Cis-hexadec-9-enoyl-[acyl-carrier protein] (n-C16:1) => Acyl carrier protein + 1,2-dihexadec-9-enoyl-sn-glycerol 3-phosphate  (cytosol)
   Genes: WP_015897269.1 or WP_052294849.1

46. CDP-diacylglycerol synthetase (n-C16:1), EC 2.7.7.41
   CTP + H+ + 1,2-dihexadec-9-enoyl-sn-glycerol 3-phosphate => CDP-1,2-dihexadec-9-enoylglycerol + Diphosphate  (cytosol)
   Genes: WP_015896225.1 or WP_015896739.1

47. Phosphatidylglycerol synthase (n-C16:1), EC 2.7.8.5
   CDP-1,2-dihexadec-9-enoylglycerol + Glycerol 3-phosphate => CMP + H+ + Phosphatidylglycerophosphate (dihexadec-9-enoyl, n-C16:1)  (cytosol)
   Genes: WP_015897614.1 or WP_015897944.1

48. Phosphatidylglycerol phosphate phosphatase (n-C16:1), EC 3.1.3.27
   H2O + Phosphatidylglycerophosphate (dihexadec-9-enoyl, n-C16:1) => Phosphatidylglycerol (dihexadec-9-enoyl, n-C16:1) + Phosphate  (cytosol)
   Genes: WP_015898436.1

49. Phosphatidylserine syntase (n-C16:1), EC 2.7.8.8
   CDP-1,2-dihexadec-9-enoylglycerol + L-Serine => CMP + H+ + Phosphatidylserine (dihexadec-9-enoyl, n-C16:1)  (cytosol)
   Genes: WP_015896176.1

50. Phosphatidylserine decarboxylase (n-C16:1), EC 4.1.1.65
   H+ + Phosphatidylserine (dihexadec-9-enoyl, n-C16:1) => CO2 + Phosphatidylethanolamine (dihexadec-9enoyl, n-C16:1)  (cytosol)
   Genes: WP_015896177.1

51. Acylphosphatase (C16:1)
   H2O + Hexadecanoyl-phosphate (n-C16:1) => 2 H+ + Hexadecenoate (n-C16:1) + Phosphate  (cytosol)
   Genes: WP_041839592.1

52. 2-acyl-glycerophospho-ethanolamine acyltransferase (n-C16:1)
   2-Acyl-sn-glycero-3-phosphoethanolamine (n-C16:1) + ATP + Hexadecenoate (n-C16:1) => AMP + Phosphatidylethanolamine (dihexadec-9enoyl, n-C16:1) + Diphosphate  (cytosol)
   Genes: WP_015897769.1 or WP_015898113.1

53. 2-acyl-glycerophospho-glycerol acyltransferase (n-C16:1)
   2-Acyl-sn-glycero-3-phosphoglycerol (n-C16:1) + ATP + Hexadecenoate (n-C16:1) => AMP + Phosphatidylglycerol (dihexadec-9-enoyl, n-C16:1) + Diphosphate  (cytosol)
   Genes: WP_015897769.1 or WP_015898113.1

54. Acyl-(acyl carrier protein):phosphate acyltransferase (C18:0)
   H+ + Octadecanoyl-ACP (n-C18:0ACP) + Phosphate => Acyl carrier protein + Octadecanoyl-phosphate (n-C18:0)  (cytosol)
   Genes: WP_015897036.1

55. Acyl-phosphate:glycerol-3-phosphate acyltransferase (C18:0)
   Glycerol 3-phosphate + Octadecanoyl-phosphate (n-C18:0) => 1-octadecanoyl-sn-glycerol 3-phosphate + H+ + Phosphate  (cytosol)
   Genes: WP_015898439.1

56. 1-octadecanoyl-sn-glycerol 3-phosphate O-acyltransferase (n-C18:0), EC 2.3.1.51
   1-octadecanoyl-sn-glycerol 3-phosphate + Octadecanoyl-ACP (n-C18:0ACP) => Acyl carrier protein + 1,2-dioctadecanoyl-sn-glycerol 3-phosphate  (cytosol)
   Genes: WP_015897269.1 or WP_052294849.1

57. CDP-diacylglycerol synthetase (n-C18:0), EC 2.7.7.41
   CTP + H+ + 1,2-dioctadecanoyl-sn-glycerol 3-phosphate => CDP-1,2-dioctadecanoylglycerol + Diphosphate  (cytosol)
   Genes: WP_015896225.1 or WP_015896739.1

58. Phosphatidylglycerol synthase (n-C18:0), EC 2.7.8.5
   CDP-1,2-dioctadecanoylglycerol + Glycerol 3-phosphate => CMP + H+ + Phosphatidylglycerophosphate (dioctadecanoyl, n-C18:0)  (cytosol)
   Genes: WP_015897614.1 or WP_015897944.1

59. Phosphatidylglycerol phosphate phosphatase (n-C18:0), EC 3.1.3.27
   H2O + Phosphatidylglycerophosphate (dioctadecanoyl, n-C18:0) => Phosphatidylglycerol (dioctadecanoyl, n-C18:0) + Phosphate  (cytosol)
   Genes: WP_015898436.1

60. Phosphatidylserine syntase (n-C18:0), EC 2.7.8.8
   CDP-1,2-dioctadecanoylglycerol + L-Serine => CMP + H+ + Phosphatidylserine (dioctadecanoyl, n-C18:0)  (cytosol)
   Genes: WP_015896176.1

61. Phosphatidylserine decarboxylase (n-C18:0), EC 4.1.1.65
   H+ + Phosphatidylserine (dioctadecanoyl, n-C18:0) => CO2 + Phosphatidylethanolamine (dioctadecanoyl, n-C18:0)  (cytosol)
   Genes: WP_015896177.1

62. Acylphosphatase (C18:0)
   H2O + Octadecanoyl-phosphate (n-C18:0) => 2 H+ + Octadecanoate (n-C18:0) + Phosphate  (cytosol)
   Genes: WP_041839592.1

63. 2-acyl-glycerophospho-ethanolamine acyltransferase (n-C18:0), EC 2.3.1.40
   2-Acyl-sn-glycero-3-phosphoethanolamine (n-C18:0) + ATP + Octadecanoate (n-C18:0) => AMP + Phosphatidylethanolamine (dioctadecanoyl, n-C18:0) + Diphosphate  (cytosol)
   Genes: WP_015897769.1 or WP_015898113.1

64. Acyl-(acyl carrier protein):phosphate acyltransferase (C18:1)
   H+ + Cis-octadec-11-enoyl-[acyl-carrier protein] (n-C18:1) + Phosphate => Acyl carrier protein + Octadecanoyl-phosphate (n-C18:1)  (cytosol)
   Genes: WP_015897036.1

65. Acyl-phosphate:glycerol-3-phosphate acyltransferase (C18:1)
   Glycerol 3-phosphate + Octadecanoyl-phosphate (n-C18:1) => 1-octadec-11-enoyl-sn-glycerol 3-phosphate + H+ + Phosphate  (cytosol)
   Genes: WP_015898439.1

66. 1-octadec-7-enoyl-sn-glycerol 3-phosphate O-acyltransferase (n-C18:1), EC 2.3.1.51
   1-octadec-11-enoyl-sn-glycerol 3-phosphate + Cis-octadec-11-enoyl-[acyl-carrier protein] (n-C18:1) => Acyl carrier protein + 1,2-dioctadec-11-enoyl-sn-glycerol 3-phosphate  (cytosol)
   Genes: WP_015897269.1 or WP_052294849.1

67. CDP-diacylglycerol synthetase (n-C18:1), EC 2.7.7.41
   CTP + H+ + 1,2-dioctadec-11-enoyl-sn-glycerol 3-phosphate => CDP-1,2-dioctadec-11-enoylglycerol + Diphosphate  (cytosol)
   Genes: WP_015896225.1 or WP_015896739.1

68. Phosphatidylglycerol synthase (n-C18:1), EC 2.7.8.5
   CDP-1,2-dioctadec-11-enoylglycerol + Glycerol 3-phosphate => CMP + H+ + Phosphatidylglycerophosphate (dioctadec-11-enoyl, n-C18:1)  (cytosol)
   Genes: WP_015897614.1 or WP_015897944.1

69. Phosphatidylglycerol phosphate phosphatase (n-C18:1), EC 3.1.3.27
   H2O + Phosphatidylglycerophosphate (dioctadec-11-enoyl, n-C18:1) => Phosphatidylglycerol (dioctadec-11-enoyl, n-C18:1) + Phosphate  (cytosol)
   Genes: WP_015898436.1

70. Phosphatidylserine syntase (n-C18:1), EC 2.7.8.8
   CDP-1,2-dioctadec-11-enoylglycerol + L-Serine => CMP + H+ + Phosphatidylserine (dioctadec-11-enoyl, n-C18:1)  (cytosol)
   Genes: WP_015896176.1

71. Phosphatidylserine decarboxylase (n-C18:1), EC 4.1.1.65
   H+ + Phosphatidylserine (dioctadec-11-enoyl, n-C18:1) => CO2 + Phosphatidylethanolamine (dioctadec-11-enoyl, n-C18:1)  (cytosol)
   Genes: WP_015896177.1

72. Acylphosphatase (C18:1)
   H2O + Octadecanoyl-phosphate (n-C18:1) => 2 H+ + Octadecenoate (n-C18:1) + Phosphate  (cytosol)
   Genes: WP_041839592.1

73. Aldose reductase (acetol)
   Acetol + H+ + Nicotinamide adenine dinucleotide - reduced => (R)-Propane-1,2-diol + Nicotinamide adenine dinucleotide  (cytosol)

74. Phosphatidylglycerol phosphate phosphatase (periplasm, n-C14:0), EC 3.1.3.27
   H2O + Phosphatidylglycerophosphate (didodecanoyl, n-C12:0) => Phosphatidylglycerol (didodecanoyl, n-C12:0) + Phosphate  (periplasm)
   Genes: WP_015898436.1

75. Phospholipase A2 (phosphatidylglycerol, n-C12:0) (periplasm)
   H2O + Phosphatidylglycerol (didodecanoyl, n-C12:0) => 1-Acyl-sn-glycero-3-phosphoglycerol (n-C12:0) + Dodecanoate (n-C12:0) + H+  (periplasm)

76. Lysophospholipase L1 (2-acylglycerophosphoglycerol, n-C12:0) (periplasm)
   1-Acyl-sn-glycero-3-phosphoglycerol (n-C12:0) + H2O => Dodecanoate (n-C12:0) + Glycerophosphoglycerol + H+  (periplasm)
   Genes: WP_015896062.1

77. Glycerophosphodiester phosphodiesterase (Glycerophosphoglycerol), EC 3.1.4.46
   Glycerophosphoglycerol + H2O => Glycerol + Glycerol 3-phosphate + H+  (periplasm)

78. Phosphatidylglycerol phosphate phosphatase (periplasm, n-C14:0)
   H2O + Phosphatidylglycerophosphate (ditetradecanoyl, n-C14:0) => Phosphatidylglycerol (ditetradecanoyl, n-C14:0) + Phosphate  (periplasm)
   Genes: WP_015898436.1

79. Phospholipase A2 (phosphatidylglycerol, n-C14:0) (periplasm)
   H2O + Phosphatidylglycerol (ditetradecanoyl, n-C14:0) => 1-Acyl-sn-glycero-3-phosphoglycerol (n-C14:0) + H+ + Tetradecanoate (n-C14:0)  (periplasm)

80. Lysophospholipase L1 (2-acylglycerophosphoglycerol, n-C14:0) (periplasm)
   1-Acyl-sn-glycero-3-phosphoglycerol (n-C14:0) + H2O => Glycerophosphoglycerol + H+ + Tetradecanoate (n-C14:0)  (periplasm)
   Genes: WP_015896062.1

81. Phosphatidylglycerol phosphate phosphatase (periplasm, n-C14:1)
   H2O + Phosphatidylglycerophosphate (ditetradec-7-enoyl, n-C14:1) => Phosphatidylglycerol (ditetradec-7-enoyl, n-C14:1) + Phosphate  (periplasm)
   Genes: WP_015898436.1

82. Phospholipase A1 (phosphatidylglycerol, n-C14:1) (periplasm)
   H2O + Phosphatidylglycerol (ditetradec-7-enoyl, n-C14:1) => 2-Acyl-sn-glycero-3-phosphoglycerol (n-C14:1) + H+ + Tetradecenoate (n-C14:1)  (periplasm)

83. Phospholipase A2 (phosphatidylglycerol, n-C14:1) (periplasm)
   H2O + Phosphatidylglycerol (ditetradec-7-enoyl, n-C14:1) => 1-Acyl-sn-glycero-3-phosphoglycerol (n-C14:1) + H+ + Tetradecenoate (n-C14:1)  (periplasm)

84. Lysophospholipase L1 (2-acylglycerophosphoglycerol, n-C14:1) (periplasm)
   1-Acyl-sn-glycero-3-phosphoglycerol (n-C14:1) + H2O => Glycerophosphoglycerol + H+ + Tetradecenoate (n-C14:1)  (periplasm)
   Genes: WP_015896062.1

85. Phosphatidylglycerol phosphate phosphatase (periplasm, n-C16:0), EC 3.1.3.27
   H2O + Phosphatidylglycerophosphate (dihexadecanoyl, n-C16:0) => Phosphatidylglycerol (dihexadecanoyl, n-C16:0) + Phosphate  (periplasm)
   Genes: WP_015898436.1

86. Phospholipase A2 (phosphatidylglycerol, n-C16:0) (periplasm)
   H2O + Phosphatidylglycerol (dihexadecanoyl, n-C16:0) => 1-Acyl-sn-glycero-3-phosphoglycerol (n-C16:0) + H+ + Hexadecanoate (n-C16:0)  (periplasm)

87. Lysophospholipase L1 (2-acylglycerophosphoglycerol, n-C16:0) (periplasm)
   1-Acyl-sn-glycero-3-phosphoglycerol (n-C16:0) + H2O => Glycerophosphoglycerol + H+ + Hexadecanoate (n-C16:0)  (periplasm)
   Genes: WP_015896062.1

88. Phosphatidylglycerol phosphate phosphatase (periplasm, n-C16:1), EC 3.1.3.27
   H2O + Phosphatidylglycerophosphate (dihexadec-9-enoyl, n-C16:1) => Phosphatidylglycerol (dihexadec-9-enoyl, n-C16:1) + Phosphate  (periplasm)
   Genes: WP_015898436.1

89. Phospholipase A1 (phosphatidylglycerol, n-C16:1) (periplasm)
   H2O + Phosphatidylglycerol (dihexadec-9-enoyl, n-C16:1) => 2-Acyl-sn-glycero-3-phosphoglycerol (n-C16:1) + H+ + Hexadecenoate (n-C16:1)  (periplasm)

90. Phospholipase A2 (phosphatidylglycerol, n-C16:1) (periplasm)
   H2O + Phosphatidylglycerol (dihexadec-9-enoyl, n-C16:1) => 1-Acyl-sn-glycero-3-phosphoglycerol (n-C16:1) + H+ + Hexadecenoate (n-C16:1)  (periplasm)

91. Lysophospholipase L1 (2-acylglycerophosphoglycerol, n-C16:1) (periplasm)
   1-Acyl-sn-glycero-3-phosphoglycerol (n-C16:1) + H2O => Glycerophosphoglycerol + H+ + Hexadecenoate (n-C16:1)  (periplasm)
   Genes: WP_015896062.1

92. Phosphatidylglycerol phosphate phosphatase (periplasm, n-C18:0), EC 3.1.3.27
   H2O + Phosphatidylglycerophosphate (dioctadecanoyl, n-C18:0) => Phosphatidylglycerol (dioctadecanoyl, n-C18:0) + Phosphate  (periplasm)
   Genes: WP_015898436.1

93. Phospholipase A2 (phosphatidylglycerol, n-C18:0) (periplasm)
   H2O + Phosphatidylglycerol (dioctadecanoyl, n-C18:0) => 1-Acyl-sn-glycero-3-phosphoglycerol (n-C18:0) + H+ + Octadecanoate (n-C18:0)  (periplasm)

94. Lysophospholipase L1 (2-acylglycerophosphoglycerol, n-C18:0) (periplasm)
   1-Acyl-sn-glycero-3-phosphoglycerol (n-C18:0) + H2O => Glycerophosphoglycerol + H+ + Octadecanoate (n-C18:0)  (periplasm)
   Genes: WP_015896062.1

95. Phosphatidylglycerol phosphate phosphatase (periplasm, n-C18:1), EC 3.1.3.27
   H2O + Phosphatidylglycerophosphate (dioctadec-11-enoyl, n-C18:1) => Phosphatidylglycerol (dioctadec-11-enoyl, n-C18:1) + Phosphate  (periplasm)
   Genes: WP_015898436.1

96. Phospholipase A2 (phosphatidylglycerol, n-C18:1) (periplasm)
   H2O + Phosphatidylglycerol (dioctadec-11-enoyl, n-C18:1) => 1-Acyl-sn-glycero-3-phosphoglycerol (n-C18:1) + H+ + Octadecenoate (n-C18:1)  (periplasm)

97. Lysophospholipase L1 (2-acylglycerophosphoglycerol, n-C18:1) (periplasm)
   1-Acyl-sn-glycero-3-phosphoglycerol (n-C18:1) + H2O => Glycerophosphoglycerol + H+ + Octadecenoate (n-C18:1)  (periplasm)
   Genes: WP_015896062.1

98. Phospholipase A1 (phosphatidylethanolamine, n-C14:1) (periplasm)
   H2O + Phosphatidylethanolamine (ditetradec-7-enoyl, n-C14:1) => 2-Acyl-sn-glycero-3-phosphoethanolamine (n-C14:1) + H+ + Tetradecenoate (n-C14:1)  (periplasm)

99. Phospholipase A1 (phosphatidylethanolamine, n-C16:1) (periplasm)
   H2O + Phosphatidylethanolamine (dihexadec-9enoyl, n-C16:1) => 2-Acyl-sn-glycero-3-phosphoethanolamine (n-C16:1) + H+ + Hexadecenoate (n-C16:1)  (periplasm)

100. Phospholipase A2 (phosphatidate, n-C12:0) (periplasm), EC 3.1.1.4
   H2O + 1,2-didodecanoyl-sn-glycerol 3-phosphate => 1-dodecanoyl-sn-glycerol 3-phosphate + Dodecanoate (n-C12:0) + H+  (periplasm)

101. Lysophospholipase L1 (2-acylglycerophosphotidate, n-C12:0) (periplasm), EC 3.1.1.5
   1-dodecanoyl-sn-glycerol 3-phosphate + H2O => Dodecanoate (n-C12:0) + Glycerol 3-phosphate + H+  (periplasm)
   Genes: WP_015896062.1

102. Phospholipase A2 (phosphatidate, n-C14:0) (periplasm), EC 3.1.1.4
   H2O + 1,2-ditetradecanoyl-sn-glycerol 3-phosphate => 1-tetradecanoyl-sn-glycerol 3-phosphate + H+ + Tetradecanoate (n-C14:0)  (periplasm)

103. Lysophospholipase L1 (2-acylglycerophosphotidate, n-C14:0) (periplasm), EC 3.1.1.5
   1-tetradecanoyl-sn-glycerol 3-phosphate + H2O => Glycerol 3-phosphate + H+ + Tetradecanoate (n-C14:0)  (periplasm)
   Genes: WP_015896062.1

104. Phospholipase A2 (phosphatidate, n-C14:1) (periplasm), EC 3.1.1.4
   H2O + 1,2-ditetradec-7-enoyl-sn-glycerol 3-phosphate => 1-tetradec-7-enoyl-sn-glycerol 3-phosphate + H+ + Tetradecenoate (n-C14:1)  (periplasm)

105. Lysophospholipase L1 (2-acylglycerophosphotidate, n-C14:1) (periplasm), EC 3.1.1.5
   1-tetradec-7-enoyl-sn-glycerol 3-phosphate + H2O => Glycerol 3-phosphate + H+ + Tetradecenoate (n-C14:1)  (periplasm)
   Genes: WP_015896062.1

106. Phospholipase A2 (phosphatidate, n-C16:0) (periplasm), EC 3.1.1.4
   H2O + 1,2-dihexadecanoyl-sn-glycerol 3-phosphate => 1-hexadecanoyl-sn-glycerol 3-phosphate + H+ + Hexadecanoate (n-C16:0)  (periplasm)

107. Lysophospholipase L1 (2-acylglycerophosphotidate, n-C16:0) (periplasm), EC 3.1.1.5
   1-hexadecanoyl-sn-glycerol 3-phosphate + H2O => Glycerol 3-phosphate + H+ + Hexadecanoate (n-C16:0)  (periplasm)
   Genes: WP_015896062.1

108. Phospholipase A2 (phosphatidate, n-C16:1) (periplasm)
   H2O + 1,2-dihexadec-9-enoyl-sn-glycerol 3-phosphate => 1-hexadec-9-enoyl-sn-glycerol 3-phosphate + H+ + Hexadecenoate (n-C16:1)  (periplasm)

109. Lysophospholipase L1 (2-acylglycerophosphotidate, n-C16:1) (periplasm)
   1-hexadec-9-enoyl-sn-glycerol 3-phosphate + H2O => Glycerol 3-phosphate + H+ + Hexadecenoate (n-C16:1)  (periplasm)
   Genes: WP_015896062.1

110. Phospholipase A2 (phosphatidate, n-C18:0) (periplasm), EC 3.1.1.4
   H2O + 1,2-dioctadecanoyl-sn-glycerol 3-phosphate => 1-octadecanoyl-sn-glycerol 3-phosphate + H+ + Octadecanoate (n-C18:0)  (periplasm)

111. Lysophospholipase L1 (2-acylglycerophosphotidate, n-C18:0) (periplasm), EC 3.1.1.5
   1-octadecanoyl-sn-glycerol 3-phosphate + H2O => Glycerol 3-phosphate + H+ + Octadecanoate (n-C18:0)  (periplasm)
   Genes: WP_015896062.1

112. Phospholipase A2 (phosphatidate, n-C18:1) (periplasm)
   H2O + 1,2-dioctadec-11-enoyl-sn-glycerol 3-phosphate => 1-octadec-11-enoyl-sn-glycerol 3-phosphate + H+ + Octadecenoate (n-C18:1)  (periplasm)

113. Lysophospholipase L1 (2-acylglycerophosphotidate, n-C18:1) (periplasm)
   1-octadec-11-enoyl-sn-glycerol 3-phosphate + H2O => Glycerol 3-phosphate + H+ + Octadecenoate (n-C18:1)  (periplasm)
   Genes: WP_015896062.1

114. Phospholipase A2 (phosphatidylethanolamine, n-C12:0) (periplasm)
   H2O + Phosphatidylethanolamine (didodecanoyl, n-C12:0) => 1-Acyl-sn-glycero-3-phosphoethanolamine (n-C12:0) + Dodecanoate (n-C12:0) + H+  (periplasm)

115. Lysophospholipase L1 (2-acylglycerophosphoethanolamine, n-C12:0) (periplasm)
   1-Acyl-sn-glycero-3-phosphoethanolamine (n-C12:0) + H2O => Dodecanoate (n-C12:0) + Sn-Glycero-3-phosphoethanolamine + H+  (periplasm)
   Genes: WP_015896062.1

116. Phospholipase A2 (phosphatidylethanolamine, n-C14:0) (periplasm)
   H2O + Phosphatidylethanolamine (ditetradecanoyl, n-C14:0) => 1-Acyl-sn-glycero-3-phosphoethanolamine (n-C14:0) + H+ + Tetradecanoate (n-C14:0)  (periplasm)

117. Lysophospholipase L1 (2-acylglycerophosphoethanolamine, n-C14:0) (periplasm)
   1-Acyl-sn-glycero-3-phosphoethanolamine (n-C14:0) + H2O => Sn-Glycero-3-phosphoethanolamine + H+ + Tetradecanoate (n-C14:0)  (periplasm)
   Genes: WP_015896062.1

118. Phospholipase A2 (phosphatidylethanolamine, n-C14:1) (periplasm)
   H2O + Phosphatidylethanolamine (ditetradec-7-enoyl, n-C14:1) => 1-Acyl-sn-glycero-3-phosphoethanolamine (n-C14:1) + H+ + Tetradecenoate (n-C14:1)  (periplasm)

119. Lysophospholipase L1 (2-acylglycerophosphoethanolamine, n-C14:1) (periplasm)
   1-Acyl-sn-glycero-3-phosphoethanolamine (n-C14:1) + H2O => Sn-Glycero-3-phosphoethanolamine + H+ + Tetradecenoate (n-C14:1)  (periplasm)
   Genes: WP_015896062.1

120. Phospholipase A2 (phosphatidylethanolamine, n-C16:0) (periplasm)
   H2O + Phosphatidylethanolamine (dihexadecanoyl, n-C16:0) => 1-Acyl-sn-glycero-3-phosphoethanolamine (n-C16:0) + H+ + Hexadecanoate (n-C16:0)  (periplasm)

121. Lysophospholipase L1 (2-acylglycerophosphoethanolamine, n-C16:0) (periplasm)
   1-Acyl-sn-glycero-3-phosphoethanolamine (n-C16:0) + H2O => Sn-Glycero-3-phosphoethanolamine + H+ + Hexadecanoate (n-C16:0)  (periplasm)
   Genes: WP_015896062.1

122. Phospholipase A2 (phosphatidylethanolamine, n-C16:1) (periplasm)
   H2O + Phosphatidylethanolamine (dihexadec-9enoyl, n-C16:1) => 1-Acyl-sn-glycero-3-phosphoethanolamine (n-C16:1) + H+ + Hexadecenoate (n-C16:1)  (periplasm)

123. Lysophospholipase L1 (2-acylglycerophosphoethanolamine, n-C16:1) (periplasm)
   1-Acyl-sn-glycero-3-phosphoethanolamine (n-C16:1) + H2O => Sn-Glycero-3-phosphoethanolamine + H+ + Hexadecenoate (n-C16:1)  (periplasm)
   Genes: WP_015896062.1

124. Phospholipase A2 (phosphatidylethanolamine, n-C18:0) (periplasm)
   H2O + Phosphatidylethanolamine (dioctadecanoyl, n-C18:0) => 1-Acyl-sn-glycero-3-phosphoethanolamine (n-C18:0) + H+ + Octadecanoate (n-C18:0)  (periplasm)

125. Lysophospholipase L1 (2-acylglycerophosphoethanolamine, n-C18:0) (periplasm)
   1-Acyl-sn-glycero-3-phosphoethanolamine (n-C18:0) + H2O => Sn-Glycero-3-phosphoethanolamine + H+ + Octadecanoate (n-C18:0)  (periplasm)
   Genes: WP_015896062.1

126. Phospholipase A2 (phosphatidylethanolamine, n-C18:1) (periplasm)
   H2O + Phosphatidylethanolamine (dioctadec-11-enoyl, n-C18:1) => 1-Acyl-sn-glycero-3-phosphoethanolamine (n-C18:1) + H+ + Octadecenoate (n-C18:1)  (periplasm)

127. Lysophospholipase L1 (2-acylglycerophosphoethanolamine, n-C18:1) (periplasm)
   1-Acyl-sn-glycero-3-phosphoethanolamine (n-C18:1) + H2O => Sn-Glycero-3-phosphoethanolamine + H+ + Octadecenoate (n-C18:1)  (periplasm)
   Genes: WP_015896062.1

128. Sulfite reductase
   5 H+ + 3 Nicotinamide adenine dinucleotide - reduced + Sulfite => 3 H2O + Hydrogen sulfide + 3 Nicotinamide adenine dinucleotide  (cytosol)

129. Glycerol-3-phosphate dehydrogenase (NAD), EC 1.1.1.94
   Glycerol 3-phosphate + Nicotinamide adenine dinucleotide <=> Dihydroxyacetone phosphate + H+ + Nicotinamide adenine dinucleotide - reduced  (cytosol)
   Genes: WP_015898440.1

130. Glycerol-3-phosphate dehydrogenase (NADP), EC 1.1.1.94
   Dihydroxyacetone phosphate + H+ + Nicotinamide adenine dinucleotide phosphate - reduced => Glycerol 3-phosphate + Nicotinamide adenine dinucleotide phosphate  (cytosol)
   Genes: WP_015898440.1

Subsystem: Glycerophospholipid metabolism